bin8.mdl (vicru93/Community-scale-metabolic-modelling-in-AD): Pantothenate and CoA biosynthesis
Organism: an organism or community that the file does not name
8 reactions and 8 genes.
The model file names no subsystems; reactions are grouped by the subsystem or pathway that their identifiers have in BiGG, VMH, KEGG or MetaCyc, so a group may be only a fragment of its pathway.

reaction | equation | compartment | EC | gene rule | PMID
rxn06023_c0: CoA:apo-[acyl-carrier-protein] pantetheinephosphotransferase | CoA + apo-ACP <-> Adenosine 3-5-bisphosphate + ACP | cytosol | 2.7.8.-, 2.7.8.7 | bin8.fa_assembly.RAST.CDS.342_mRNA and bin8.fa_assembly.RAST.CDS.342 | -
rxn12510_c0: ATP:pantothenate 4'-phosphotransferase | ATP + PAN -> ADP + H+ + 4-phosphopantothenate | cytosol | 2.7.1.33 | bin8.fa_assembly.RAST.CDS.1140 and bin8.fa_assembly.RAST.CDS.1140_mRNA | -
rxn02128_c0: ATP:pantothenate 4'-phosphotransferase | ATP + Pantetheine -> ADP + H+ + Phosphopantetheine | cytosol | 2.7.1.33, 2.7.1.34 | bin8.fa_assembly.RAST.CDS.1140 and bin8.fa_assembly.RAST.CDS.1140_mRNA | -
rxn02175_c0: ATP:pantetheine-4'-phosphate adenylyltransferase | ATP + Phosphopantetheine -> PPi + Dephospho-CoA | cytosol | 2.7.7.3 | bin8.fa_assembly.RAST.CDS.1527 and bin8.fa_assembly.RAST.CDS.1527_mRNA | -
rxn00100_c0: ATP:dephospho-CoA 3'-phosphotransferase | ATP + Dephospho-CoA -> ADP + CoA + H+ | cytosol | 2.7.1.24 | bin8.fa_assembly.RAST.CDS.162_mRNA and bin8.fa_assembly.RAST.CDS.162 | -
rxn00003_c0: pyruvate:pyruvate acetaldehydetransferase (decarboxylating) | 2 Pyruvate + H+ -> ALCTT + CO2 | cytosol | 2.2.1.6 | - | -
rxn02186_c0: 2,3-Dihydroxy-3-methylbutanoate:NADP+ oxidoreductase (isomerizing) | NADPH + H+ + ALCTT -> NADP + 2,3-Dihydroxy-isovalerate | cytosol | 1.1.1.86 | - | -
rxn00898_c0: 2,3-Dihydroxy-3-methylbutanoate hydro-lyase | 2,3-Dihydroxy-isovalerate -> H2O + 3-Methyl-2-oxobutanoate | cytosol | 4.2.1.9 | - | -